Cardiolipin Biosynthesis CL(14:1(9Z)/14:1(9Z)/16:0/16:1(9Z)) (SMP0097008, PW098031)

Organism: Drosophila melanogaster
Category: Metabolite Pathway / Metabolic

Description
Cardiolipin (CL) is an important component of the inner mitochondrial membrane where it constitutes about 20% of the total lipid composition. It is essential for the optimal function of numerous enzymes that are involved in mitochondrial energy metabolism (Wikipedia). Cardiolipin biosynthesis occurs mainly in the mitochondria, but there also exists an alternative synthesis route for CDP-diacylglycerol that takes place in the endoplasmic reticulum. This second route may supplement this pathway. All membrane-localized enzymes are coloured dark green in the image. First, dihydroxyacetone phosphate (or glycerone phosphate) from glycolysis is used by the cytosolic enzyme glycerol-3-phosphate dehydrogenase [NAD(+)] to synthesize sn-glycerol 3-phosphate. Second, the mitochondrial outer membrane enzyme glycerol-3-phosphate acyltransferase esterifies an acyl-group to the sn-1 position of sn-glycerol 3-phosphate to form 1-acyl-sn-glycerol 3-phosphate (lysophosphatidic acid or LPA). Third, the enzyme 1-acyl-sn-glycerol-3-phosphate acyltransferase converts LPA into phosphatidic acid (PA or 1,2-diacyl-sn-glycerol 3-phosphate) by esterifying an acyl-group to the sn-2 position of the glycerol backbone. PA is then transferred to the inner mitochondrial membrane to continue cardiolipin synthesis. Fourth, magnesium-dependent phosphatidate cytidylyltransferase catalyzes the conversion of PA into CDP-diacylglycerol. Fifth, CDP-diacylglycerol--glycerol-3-phosphate 3-phosphatidyltransferase synthesizes phosphatidylglycerophosphate (PGP). Sixth, phosphatidylglycerophosphatase and protein-tyrosine phosphatase dephosphorylates PGP to form phosphatidylglycerol (PG). Last, cardiolipin synthase catalyzes the synthesis of cardiolipin by transferring a phosphatidyl group from a second CDP-diacylglycerol to PG. It requires a divalent metal cation cofactor.

Reactions
1. NADH + Dihydroxyacetone phosphate + Hydrogen Ion => NAD + Glycerol 3-phosphate; enzyme: Glycerol-3-phosphate dehydrogenase [NAD(+)], cytoplasmic (Gpdh)
2. Myristoleoyl-CoA + Glycerol 3-phosphate => Coenzyme A + LPA(14:1(9Z)/0:0); enzyme: BcDNA.GH07066 (mino)
3. Myristoleoyl-CoA + LPA(14:1(9Z)/0:0) => Coenzyme A + PA(14:1(9Z)/14:1(9Z)); enzyme: 1-acyl-sn-glycerol-3-phosphate acyltransferase (Agpat1)
4. Transport: PA(14:1(9Z)/14:1(9Z)) [Mitochondrial Outer Membrane] => PA(14:1(9Z)/14:1(9Z)) [Mitochondrial Inner Membrane]
5. Cytidine triphosphate + PA(14:1(9Z)/14:1(9Z)) => CDP-DG(14:1(9Z)/14:1(9Z)) + Pyrophosphate; enzyme: Phosphatidate cytidylyltransferase (CdsA-RA); EC 2.7.7.41
6. CDP-DG(14:1(9Z)/14:1(9Z)) + Glycerol 3-phosphate => Cytidine monophosphate + PGP(14:1(9Z)/14:1(9Z)); enzyme: CDP-diacylglycerol--glycerol-3-phosphate 3-phosphatidyltransferase (PL D); EC 2.7.8.5
7. Water + PGP(14:1(9Z)/14:1(9Z)) => PG(14:1(9Z)/14:1(9Z)) + Phosphate; enzyme: Phosphatidylglycerophosphatase and protein-tyrosine phosphatase 1 (PTPMT1)
8. CDP-DG(16:0/16:1(9Z)) + PG(14:1(9Z)/14:1(9Z)) => Cytidine monophosphate + CL(14:1(9Z)/14:1(9Z)/16:0/16:1(9Z)); enzyme: Probable cardiolipin synthase (CMP-forming) (CLS)

Linked pathways
Glycolysis via Dihydroxyacetone phosphate

Proteins
Phosphatidate cytidylyltransferase (CdsA-RA, B6IDT4); BcDNA.GH07066 (mino, Q9Y137); 1-acyl-sn-glycerol-3-phosphate acyltransferase (Agpat1, Q9VYJ4); Glycerol-3-phosphate dehydrogenase [NAD(+)], cytoplasmic (Gpdh, Q9VML0); CDP-diacylglycerol--glycerol-3-phosphate 3-phosphatidyltransferase (PL D, Q9VE36); Phosphatidylglycerophosphatase and protein-tyrosine phosphatase 1 (PTPMT1, Q9VCI6); Probable cardiolipin synthase (CMP-forming) (CLS, Q9VBN4)

Metabolites
CDP-DG(14:1(9Z)/14:1(9Z)); CDP-DG(16:0/16:1(9Z)); CL(14:1(9Z)/14:1(9Z)/16:0/16:1(9Z)); Coenzyme A; Cytidine monophosphate; Cytidine triphosphate; Dihydroxyacetone phosphate; Glycerol 3-phosphate; Hydrogen Ion; LPA(14:1(9Z)/0:0); Myristoleoyl-CoA; NAD; NADH; PA(14:1(9Z)/14:1(9Z)); PG(14:1(9Z)/14:1(9Z)); PGP(14:1(9Z)/14:1(9Z)); Phosphate; Pyrophosphate; Water

References
PMID 21676256, PMID 22409430, PMID 21985965, PMID 10731132, PMID 12537568, PMID 12537572